A KEGG organism pathway
Organism: Sinorhizobium terangae (Prokaryotes > Bacteria > Alphaproteobacteria > Sinorhizobium)
The steps and any description are KEGG's general ones. This genome's genes are matched to them by orthology.

## Reaction sequence 1 (genes listed for only part of it)
Step 1: CO2 + D-Ribulose 1,5-bisphosphate => 3-Phospho-D-glycerate. D-Ribulose 1,5-bisphosphate + CO2 + H2O <=> 2 3-Phospho-D-glycerate (R00024, EC 4.1.1.39). Catalysed by ribulose-bisphosphate carboxylase large chain: QA637_25200; ribulose-bisphosphate carboxylase small chain: QA637_25205.
Step 2: 3-Phospho-D-glycerate <=> 3-Phospho-D-glyceroyl phosphate. ATP + 3-Phospho-D-glycerate <=> ADP + 3-Phospho-D-glyceroyl phosphate (R01512, EC 2.7.2.3). Catalysed by phosphoglycerate kinase: QA637_14010.
Step 3: 3-Phospho-D-glyceroyl phosphate <=> D-Glyceraldehyde 3-phosphate. D-Glyceraldehyde 3-phosphate + Orthophosphate + NAD+ <=> 3-Phospho-D-glyceroyl phosphate + NADH + H+ (R01061, EC 1.2.1.12). Catalysed by glyceraldehyde 3-phosphate dehydrogenase (phosphorylating): gap (QA637_14000).
Step 4: D-Glyceraldehyde 3-phosphate <=> Glycerone phosphate (R01015, EC 5.3.1.1). Catalysed by triosephosphate isomerase (TIM): tpiA (QA637_05405).
Step 5: D-Glyceraldehyde 3-phosphate + Glycerone phosphate <=> D-Fructose 1,6-bisphosphate. D-Fructose 1,6-bisphosphate <=> Glycerone phosphate + D-Glyceraldehyde 3-phosphate (R01068, EC 4.1.2.13). Catalysed by fructose-bisphosphate aldolase, class I: QA637_14015; fructose-bisphosphate aldolase, class II: fba (QA637_24095), fba (QA637_25195).
Step 6: D-Fructose 1,6-bisphosphate => D-Fructose 6-phosphate. D-Fructose 1,6-bisphosphate + H2O <=> D-Fructose 6-phosphate + Orthophosphate (R00762, EC 3.1.3.11). Catalysed by fructose-1,6-bisphosphatase I: QA637_25180.
Step 7: D-Fructose 6-phosphate + D-Glyceraldehyde 3-phosphate <=> D-Erythrose 4-phosphate + D-Xylulose 5-phosphate (R01067, EC 2.2.1.1). Catalysed by transketolase: tkt (QA637_13995), tkt (QA637_25190).
Step 8: D-Erythrose 4-phosphate + Glycerone phosphate => Sedoheptulose 1,7-bisphosphate. Sedoheptulose 1,7-bisphosphate <=> Glycerone phosphate + D-Erythrose 4-phosphate (R01829, EC 4.1.2.13). Catalysed by fructose-bisphosphate aldolase, class I: QA637_14015; fructose-bisphosphate aldolase, class II: fba.
Step 9: From the product of step 7: D-Erythrose 4-phosphate + D-Fructose 6-phosphate <=> Sedoheptulose 7-phosphate + D-Glyceraldehyde 3-phosphate. Sedoheptulose 7-phosphate + D-Glyceraldehyde 3-phosphate <=> D-Erythrose 4-phosphate + D-Fructose 6-phosphate (R08575, EC 2.2.1.2). Catalysed by transaldolase: fsa (QA637_15470).
Step 10: From the product of step 8: Sedoheptulose 1,7-bisphosphate => Sedoheptulose 7-phosphate. Reaction R01845. No gene is listed for this step.
Step 11: Sedoheptulose 7-phosphate + D-Glyceraldehyde 3-phosphate <=> D-Ribose 5-phosphate + D-Xylulose 5-phosphate (R01641, EC 2.2.1.1). Catalysed by transketolase: tkt.
Step 12: D-Ribose 5-phosphate <=> D-Ribulose 5-phosphate (R01056, EC 5.3.1.6). Catalysed by ribose 5-phosphate isomerase A: rpiA (QA637_07865).
Step 13: From the product of step 11: D-Xylulose 5-phosphate <=> D-Ribulose 5-phosphate. D-Ribulose 5-phosphate <=> D-Xylulose 5-phosphate (R01529, EC 5.1.3.1). Catalysed by ribulose-phosphate 3-epimerase: rpe (QA637_07385), rpe (QA637_25215).
Step 14: D-Ribulose 5-phosphate => D-Ribulose 1,5-bisphosphate. ATP + D-Ribulose 5-phosphate <=> ADP + D-Ribulose 1,5-bisphosphate (R01523, EC 2.7.1.19). Catalysed by phosphoribulokinase: QA637_25185.

## Reaction sequence 2
Step 1: beta-D-Glucose 6-phosphate => D-Glucono-1,5-lactone 6-phosphate. beta-D-Glucose 6-phosphate + NADP+ <=> D-Glucono-1,5-lactone 6-phosphate + NADPH + H+ (R02736, EC 1.1.1.363, 1.1.1.49). Catalysed by glucose-6-phosphate 1-dehydrogenase: zwf (QA637_01565). Alternatively: beta-D-Glucose 6-phosphate + NAD+ <=> D-Glucono-1,5-lactone 6-phosphate + NADH + H+ (R10907, EC 1.1.1.363). Catalysed by glucose-6-phosphate 1-dehydrogenase: zwf.
Step 2: D-Glucono-1,5-lactone 6-phosphate => 6-Phospho-D-gluconate. D-Glucono-1,5-lactone 6-phosphate + H2O <=> 6-Phospho-D-gluconate (R02035, EC 3.1.1.31). Catalysed by 6-phosphogluconolactonase: pgl (QA637_01560).
Step 3: 6-Phospho-D-gluconate => D-Ribulose 5-phosphate. 6-Phospho-D-gluconate + NADP+ <=> D-Ribulose 5-phosphate + CO2 + NADPH + H+ (R01528, EC 1.1.1.44). Catalysed by 6-phosphogluconate dehydrogenase: gndA (QA637_08240). Alternatively: 6-Phospho-D-gluconate + NAD+ <=> D-Ribulose 5-phosphate + CO2 + NADH + H+ (R10221, EC 1.1.1.343). Catalysed by 6-phosphogluconate dehydrogenase: gndA.
Step 4: D-Ribulose 5-phosphate <=> D-Xylulose 5-phosphate. Reaction R01529 (rpe), as in step 13 of reaction sequence 1.
Step 5: From the product of step 3: D-Ribulose 5-phosphate <=> D-Ribose 5-phosphate. Reaction R01056 (rpiA), as in step 12 of reaction sequence 1.
Step 6: D-Ribose 5-phosphate + D-Xylulose 5-phosphate <=> Sedoheptulose 7-phosphate + D-Glyceraldehyde 3-phosphate. Reaction R01641 (tkt), as in step 11 of reaction sequence 1.
Step 7: Sedoheptulose 7-phosphate + D-Glyceraldehyde 3-phosphate <=> D-Erythrose 4-phosphate + D-Fructose 6-phosphate. Reaction R08575 (fsa), as in step 9 of reaction sequence 1.
Step 8: D-Erythrose 4-phosphate + D-Xylulose 5-phosphate <=> D-Fructose 6-phosphate + D-Glyceraldehyde 3-phosphate. Reaction R01067 (tkt), as in step 7 of reaction sequence 1.
Step 9: D-Fructose 6-phosphate <=> alpha-D-Glucose 6-phosphate. alpha-D-Glucose 6-phosphate <=> D-Fructose 6-phosphate (R13199, EC 5.3.1.9). Catalysed by glucose-6-phosphate isomerase: pgi (QA637_00610).
Step 10: alpha-D-Glucose 6-phosphate <=> beta-D-Glucose 6-phosphate (R02739, EC 5.3.1.9). Catalysed by glucose-6-phosphate isomerase: pgi.

## Reaction sequence 3
Step 1: Acetyl-CoA + Oxaloacetate <=> Citrate. Citrate + CoA <=> Acetyl-CoA + H2O + Oxaloacetate (R00351, EC 2.3.3.1). Catalysed by citrate synthase: gltA (QA637_05750), QA637_10155.
Step 2: Citrate => Isocitrate. Citrate <=> cis-Aconitate + H2O (R01325, EC 4.2.1.3). Catalysed by aconitate hydratase: acnA (QA637_16140). Then: Isocitrate <=> cis-Aconitate + H2O (R01900, EC 4.2.1.3). Catalysed by aconitate hydratase: acnA. Alternatively: Citrate <=> Isocitrate (R01324, EC 4.2.1.3). Catalysed by aconitate hydratase: acnA.
Step 3: Isocitrate => 2-Oxoglutarate. Isocitrate + NADP+ <=> Oxalosuccinate + NADPH + H+ (R01899, EC 1.1.1.42). Catalysed by isocitrate dehydrogenase: QA637_07555. Then: Oxalosuccinate <=> 2-Oxoglutarate + CO2 (R00268, EC 1.1.1.42). Catalysed by isocitrate dehydrogenase: QA637_07555. Alternatively: Isocitrate + NADP+ <=> 2-Oxoglutarate + CO2 + NADPH + H+ (R00267, EC 1.1.1.42). Catalysed by isocitrate dehydrogenase: QA637_07555.
Step 4: 2-Oxoglutarate + Enzyme N6-(lipoyl)lysine => [Dihydrolipoyllysine-residue succinyltransferase] S-succinyldihydrolipoyllysine. 2-Oxoglutarate + Thiamin diphosphate <=> 3-Carboxy-1-hydroxypropyl-ThPP + CO2 (R00621, EC 1.2.4.2). Catalysed by 2-oxoglutarate dehydrogenase E1 component: QA637_15530. Then: 3-Carboxy-1-hydroxypropyl-ThPP + Enzyme N6-(lipoyl)lysine <=> [Dihydrolipoyllysine-residue succinyltransferase] S-succinyldihydrolipoyllysine + Thiamin diphosphate (R03316, EC 1.2.4.2). Catalysed by 2-oxoglutarate dehydrogenase E1 component: QA637_15530. Alternatively: 2-Oxoglutarate + Enzyme N6-(lipoyl)lysine <=> [Dihydrolipoyllysine-residue succinyltransferase] S-succinyldihydrolipoyllysine + CO2 (R01700, EC 1.2.4.2). Catalysed by 2-oxoglutarate dehydrogenase E1 component: QA637_15530.
Step 5: [Dihydrolipoyllysine-residue succinyltransferase] S-succinyldihydrolipoyllysine => Succinyl-CoA + Enzyme N6-(dihydrolipoyl)lysine. Succinyl-CoA + Enzyme N6-(dihydrolipoyl)lysine <=> CoA + [Dihydrolipoyllysine-residue succinyltransferase] S-succinyldihydrolipoyllysine (R02570, EC 2.3.1.61). Catalysed by 2-oxoglutarate dehydrogenase E2 component (dihydrolipoamide succinyltransferase): odhB (QA637_15525).
Step 6: Enzyme N6-(dihydrolipoyl)lysine => Enzyme N6-(lipoyl)lysine. Enzyme N6-(dihydrolipoyl)lysine + NAD+ <=> Enzyme N6-(lipoyl)lysine + NADH + H+ (R07618, EC 1.8.1.4). Catalysed by dihydrolipoyl dehydrogenase: lpdA (QA637_05465), lpdA (QA637_14870), lpdA (QA637_15495).
Step 7: Succinyl-CoA <=> Succinate. ATP + Succinate + CoA <=> ADP + Orthophosphate + Succinyl-CoA (R00405, EC 6.2.1.5). Catalysed by succinyl-CoA synthetase alpha subunit: sucD (QA637_15535); succinyl-CoA synthetase beta subunit: sucC (QA637_15540).
Step 8: Succinate <=> Fumarate. Quinone + Succinate <=> Hydroquinone + Fumarate (R02164, EC 1.3.5.1). Catalysed by succinate dehydrogenase flavoprotein subunit: sdhA (QA637_15570); succinate dehydrogenase iron-sulfur subunit: QA637_15565; succinate dehydrogenase cytochrome b subunit: sdhC (QA637_15580); succinate dehydrogenase membrane anchor subunit: sdhD (QA637_15575).
Step 9: Fumarate <=> (S)-Malate. (S)-Malate <=> Fumarate + H2O (R01082, EC 4.2.1.2). Catalysed by fumarate hydratase, class II: fumC (QA637_07880).
Step 10: (S)-Malate <=> Oxaloacetate. (S)-Malate + NAD+ <=> Oxaloacetate + NADH + H+ (R00342, EC 1.1.1.37). Catalysed by malate dehydrogenase: mdh (QA637_15545).

## Reaction sequence 4
Step 1: Glycerone phosphate <=> D-Glyceraldehyde 3-phosphate. Reaction R01015 (tpiA), as in step 4 of reaction sequence 1.
Step 2: D-Glyceraldehyde 3-phosphate <=> 3-Phospho-D-glyceroyl phosphate. Reaction R01061 (gap), as in step 3 of reaction sequence 1.
Step 3: 3-Phospho-D-glyceroyl phosphate <=> 3-Phospho-D-glycerate. Reaction R01512 (QA637_14010), as in step 2 of reaction sequence 1.
Step 4: 3-Phospho-D-glycerate <=> 2-Phospho-D-glycerate. 2-Phospho-D-glycerate <=> 3-Phospho-D-glycerate (R01518, EC 5.4.2.11, 5.4.2.12). Catalysed by 2,3-bisphosphoglycerate-dependent phosphoglycerate mutase: QA637_17530; 2,3-bisphosphoglycerate-independent phosphoglycerate mutase: gpmI (QA637_23055).
Step 5: 2-Phospho-D-glycerate <=> Phosphoenolpyruvate. 2-Phospho-D-glycerate <=> Phosphoenolpyruvate + H2O (R00658, EC 4.2.1.11). Catalysed by enolase 1/2/3: eno (QA637_05430).
Step 6: Phosphoenolpyruvate => Pyruvate. ATP + Pyruvate <=> ADP + Phosphoenolpyruvate (R00200, EC 2.7.1.40). Catalysed by pyruvate kinase: pyk (QA637_14140).

## Reaction sequence 5 (genes listed for only part of it)
Step 1: Acetyl-CoA + Oxaloacetate <=> Citrate. Reaction R00351 (gltA, QA637_10155), as in step 1 of reaction sequence 3.
Step 2: Citrate => cis-Aconitate. Reaction R01325 (acnA), as in step 2 of reaction sequence 3.
Step 3: cis-Aconitate => Isocitrate. Reaction R01900 (acnA), as in step 2 of reaction sequence 3.
Step 4: Isocitrate => Glyoxylate. Isocitrate <=> Succinate + Glyoxylate (R00479, EC 4.1.3.1). Catalysed by isocitrate/methylisocitrate lyase: aceA (QA637_01605).
Step 5: Acetyl-CoA + Glyoxylate => (S)-Malate. (S)-Malate + CoA <=> Acetyl-CoA + H2O + Glyoxylate (R00472, EC 2.3.3.9). Catalysed by malate synthase: QA637_17015. Alternatively: L-Malyl-CoA <=> Acetyl-CoA + Glyoxylate (R00473, EC 4.1.3.24). Catalysed by malyl-CoA/(S)-citramalyl-CoA lyase: QA637_13125. Then: L-Malyl-CoA + H2O <=> (S)-Malate + CoA (R10612). No gene is listed for this reaction.
Step 6: (S)-Malate <=> Oxaloacetate. Reaction R00342 (mdh), as in step 10 of reaction sequence 3.

## Reaction sequence 6
Step 1: beta-D-Glucose 6-phosphate => D-Glucono-1,5-lactone 6-phosphate. Reaction R02736 (zwf), as in step 1 of reaction sequence 2.
Step 2: D-Glucono-1,5-lactone 6-phosphate => 6-Phospho-D-gluconate. Reaction R02035 (pgl), as in step 2 of reaction sequence 2.
Step 3: 6-Phospho-D-gluconate => 2-Dehydro-3-deoxy-6-phospho-D-gluconate. 6-Phospho-D-gluconate <=> 2-Dehydro-3-deoxy-6-phospho-D-gluconate + H2O (R02036, EC 4.2.1.12). Catalysed by phosphogluconate dehydratase: edd (QA637_01555).
Step 4: 2-Dehydro-3-deoxy-6-phospho-D-gluconate <=> D-Glyceraldehyde 3-phosphate + Pyruvate (R05605, EC 4.1.2.14). Catalysed by 2-dehydro-3-deoxyphosphogluconate aldolase / (4S)-4-hydroxy-2-oxoglutarate aldolase: QA637_14610.

## Reaction sequence 7
Step 1: Glycine + Lipoylprotein <=> [Protein]-S8-aminomethyldihydrolipoyllysine + CO2 (R03425, EC 1.4.4.2). Catalysed by glycine cleavage system P protein (glycine dehydrogenase): gcvP (QA637_07245).
Step 2: [Protein]-S8-aminomethyldihydrolipoyllysine + Tetrahydrofolate <=> Dihydrolipoylprotein + 5,10-Methylenetetrahydrofolate + Ammonia (R04125, EC 2.1.2.10). Catalysed by glycine cleavage system T protein (aminomethyltransferase): gcvT (QA637_07235).
Step 3: Dihydrolipoylprotein => Lipoylprotein. Dihydrolipoylprotein + NAD+ <=> Lipoylprotein + NADH + H+ (R03815, EC 1.8.1.4). Catalysed by dihydrolipoyl dehydrogenase: lpdA.
Step 4: From the substrate of step 2: Glycine + Tetrahydrofolate => Ammonia + 5,10-Methylenetetrahydrofolate. Glycine + Tetrahydrofolate + NAD+ <=> 5,10-Methylenetetrahydrofolate + Ammonia + CO2 + NADH + H+ (R01221, EC 1.4.1.27). Catalysed by glycine cleavage system P protein (glycine dehydrogenase): gcvP; dihydrolipoyl dehydrogenase: lpdA; glycine cleavage system T protein (aminomethyltransferase): gcvT; glycine cleavage system H protein: gcvH (QA637_07240).

## Reaction sequence 8
Step 1: 3-Phospho-D-glycerate => 3-Phosphonooxypyruvate. 3-Phospho-D-glycerate + NAD+ <=> 3-Phosphonooxypyruvate + NADH + H+ (R01513, EC 1.1.1.95). Catalysed by D-3-phosphoglycerate dehydrogenase / 2-oxoglutarate reductase: serA (QA637_13810).
Step 2: 3-Phosphonooxypyruvate => O-Phospho-L-serine. O-Phospho-L-serine + 2-Oxoglutarate <=> 3-Phosphonooxypyruvate + L-Glutamate (R04173, EC 2.6.1.52). Catalysed by phosphoserine aminotransferase: QA637_13815.
Step 3: O-Phospho-L-serine => L-Serine. O-Phospho-L-serine + H2O <=> L-Serine + Orthophosphate (R00582, EC 3.1.3.3). Catalysed by phosphoserine phosphatase: serB (QA637_10625).

## Reaction sequence 9
Step 1: Propanoyl-CoA => (S)-Methylmalonyl-CoA. ATP + Propanoyl-CoA + HCO3- <=> ADP + Orthophosphate + (S)-Methylmalonyl-CoA (R01859, EC 6.4.1.3). Catalysed by propionyl-CoA carboxylase alpha subunit: QA637_27375; propionyl-CoA carboxylase beta subunit: QA637_27365.
Step 2: (S)-Methylmalonyl-CoA => (R)-Methylmalonyl-CoA. (R)-Methylmalonyl-CoA <=> (S)-Methylmalonyl-CoA (R02765, EC 5.1.99.1). Catalysed by methylmalonyl-CoA/ethylmalonyl-CoA epimerase: mce (QA637_04565).
Step 3: (R)-Methylmalonyl-CoA <=> Succinyl-CoA (R00833, EC 5.4.99.2). Catalysed by methylmalonyl-CoA mutase: scpA (QA637_27380).

## Reaction sequence 10
Step 1: L-Serine => O-Acetyl-L-serine. L-Serine + Acetyl-CoA <=> O-Acetyl-L-serine + CoA (R00586, EC 2.3.1.30). Catalysed by serine O-acetyltransferase: cysE (QA637_05625).
Step 2: O-Acetyl-L-serine + Hydrogen sulfide => L-Cysteine. O-Acetyl-L-serine + Hydrogen sulfide <=> L-Cysteine + Acetate (R00897, EC 2.5.1.47). Catalysed by cysteine synthase: QA637_06495, cysK (QA637_18550).

## Reaction sequence 11
Step 1: Acetyl-CoA <=> Acetyl phosphate. Acetyl-CoA + Orthophosphate <=> CoA + Acetyl phosphate (R00230, EC 2.3.1.8). Catalysed by phosphate acetyltransferase: QA637_24145.
Step 2: Acetyl phosphate <=> Acetate. ATP + Acetate <=> ADP + Acetyl phosphate (R00315, EC 2.7.2.1). Catalysed by acetate kinase: QA637_24140.

## Reaction sequence 12
Step 1: (S)-Malate <=> Pyruvate + CO2. (S)-Malate + NADP+ <=> Pyruvate + CO2 + NADPH + H+ (R00216, EC 1.1.1.40). Catalysed by malate dehydrogenase (oxaloacetate-decarboxylating)(NADP+): QA637_00155, QA637_07780.
Step 2: Pyruvate => Phosphoenolpyruvate. ATP + Pyruvate + Orthophosphate <=> AMP + Phosphoenolpyruvate + Diphosphate (R00206, EC 2.7.9.1). Catalysed by pyruvate, orthophosphate dikinase: ppdK (QA637_02785).

## Reaction sequence 13 (genes listed for only part of it)
Step 1: Acetyl-CoA <=> Acetoacetyl-CoA. 2 Acetyl-CoA <=> CoA + Acetoacetyl-CoA (R00238, EC 2.3.1.9). Catalysed by acetyl-CoA C-acetyltransferase: QA637_00795, QA637_02505, QA637_14875, QA637_16315, QA637_24310, QA637_29520, QA637_29690.
Step 2: Acetoacetyl-CoA <=> (R)-3-Hydroxybutanoyl-CoA. (R)-3-Hydroxybutanoyl-CoA + NADP+ <=> Acetoacetyl-CoA + NADPH + H+ (R01977, EC 1.1.1.36). Catalysed by acetoacetyl-CoA reductase: QA637_16310.
Step 3: (R)-3-Hydroxybutanoyl-CoA <=> Crotonoyl-CoA. Reaction R03027. No gene is listed for this step.
Step 4: Crotonoyl-CoA => (2S)-Ethylmalonyl-CoA. Reaction R09291. No gene is listed for this step.
Step 5: (2S)-Ethylmalonyl-CoA <=> (2R)-Ethylmalonyl-CoA (R09979, EC 5.1.99.1). Catalysed by methylmalonyl-CoA/ethylmalonyl-CoA epimerase: mce.
Step 6: (2R)-Ethylmalonyl-CoA => (2S)-Methylsuccinyl-CoA. Reaction R09292. No gene is listed for this step.
Step 7: (2S)-Methylsuccinyl-CoA => 2-Methylfumaryl-CoA. Reaction R09293. No gene is listed for this step.
Step 8: 2-Methylfumaryl-CoA <=> L-erythro-3-Methylmalyl-CoA. Reaction R05076. No gene is listed for this step.
Step 9: L-erythro-3-Methylmalyl-CoA <=> Propanoyl-CoA + Glyoxylate. Propanoyl-CoA + Glyoxylate <=> L-erythro-3-Methylmalyl-CoA (R00934, EC 4.1.3.24). Catalysed by malyl-CoA/(S)-citramalyl-CoA lyase: QA637_13125.
Step 10: Glyoxylate <=> L-Malyl-CoA. Reaction R00473 (QA637_13125), as in step 5 of reaction sequence 5.
Step 11: L-Malyl-CoA => (S)-Malate. Reaction R10612. No gene is listed for this step.
Step 12: From the product of step 9: Propanoyl-CoA => (S)-Methylmalonyl-CoA. Reaction R01859 (QA637_27375, QA637_27365), as in step 1 of reaction sequence 9.
Step 13: (S)-Methylmalonyl-CoA => (R)-Methylmalonyl-CoA. Reaction R02765 (mce), as in step 2 of reaction sequence 9.
Step 14: (R)-Methylmalonyl-CoA => Succinyl-CoA. Reaction R00833 (scpA), as in step 3 of reaction sequence 9.

## Reaction sequence 14 (genes listed for only part of it)
Step 1: Glycine => L-Serine. 5,10-Methylenetetrahydrofolate + Glycine + H2O <=> Tetrahydrofolate + L-Serine (R00945, EC 2.1.2.1). Catalysed by glycine hydroxymethyltransferase: glyA (QA637_04175).
Step 2: L-Serine => Hydroxypyruvate. L-Serine + Glyoxylate <=> Hydroxypyruvate + Glycine (R00588, EC 2.6.1.45). Catalysed by alanine-glyoxylate transaminase / serine-glyoxylate transaminase / serine-pyruvate transaminase: QA637_13130.
Step 3: Hydroxypyruvate => D-Glycerate. Reaction R01388. No gene is listed for this step.
Step 4: D-Glycerate => 2-Phospho-D-glycerate. D-Glycerate + ATP <=> 2-Phospho-D-glycerate + ADP (R08572, EC 2.7.1.165). Catalysed by glycerate 2-kinase: QA637_16460, QA637_24780.
Step 5: 2-Phospho-D-glycerate <=> Phosphoenolpyruvate. Reaction R00658 (eno), as in step 5 of reaction sequence 4.
Step 6: Phosphoenolpyruvate => Oxaloacetate. Reaction R00345. No gene is listed for this step.
Step 7: Oxaloacetate <=> (S)-Malate. Reaction R00342 (mdh), as in step 10 of reaction sequence 3.
Step 8: (S)-Malate => L-Malyl-CoA. ATP + (S)-Malate + CoA <=> ADP + Orthophosphate + L-Malyl-CoA (R01256, EC 6.2.1.9). Catalysed by malate-CoA ligase subunit alpha: sucD (QA637_13115); malate-CoA ligase subunit beta: QA637_13120.
Step 9: L-Malyl-CoA <=> Glyoxylate. Reaction R00473 (QA637_13125), as in step 5 of reaction sequence 5.
Step 10: Glyoxylate => Glycine. Reaction R00588 (QA637_13130), as in step 2 of reaction sequence 14.

## Reaction sequence 15 (genes listed for only part of it)
Step 1: D-Ribulose 1,5-bisphosphate => 2-Phosphoglycolate + 3-Phospho-D-glycerate. D-Ribulose 1,5-bisphosphate + Oxygen <=> 3-Phospho-D-glycerate + 2-Phosphoglycolate (R03140, EC 4.1.1.39). Catalysed by ribulose-bisphosphate carboxylase large chain: QA637_25200; ribulose-bisphosphate carboxylase small chain: QA637_25205.
Step 2: 2-Phosphoglycolate => Glycolate. Reaction R01334. No gene is listed for this step.
Step 3: Glycolate + Oxygen => Glyoxylate + Hydrogen peroxide. Reaction R00475. No gene is listed for this step.
Step 4: Hydrogen peroxide => Oxygen. 2 Hydrogen peroxide <=> Oxygen + 2 H2O (R00009, EC 1.11.1.6). Catalysed by catalase: QA637_27860.
Step 5: From the product of step 3: Glyoxylate + L-Glutamate => 2-Oxoglutarate + Glycine. Glycine + 2-Oxoglutarate <=> Glyoxylate + L-Glutamate (R00372, EC 2.6.1.44). Catalysed by alanine-glyoxylate transaminase / serine-glyoxylate transaminase / serine-pyruvate transaminase: QA637_13130.
- Alternative to step 5: Glyoxylate => Glycine. L-Alanine + Glyoxylate <=> Pyruvate + Glycine (R00369, EC 2.6.1.44). Catalysed by alanine-glyoxylate transaminase / serine-glyoxylate transaminase / serine-pyruvate transaminase: QA637_13130.
Step 6: Glycine => L-Serine. Reaction R00945 (glyA), as in step 1 of reaction sequence 14.
Step 7: L-Serine + Glyoxylate => Hydroxypyruvate + Glycine. Reaction R00588 (QA637_13130), as in step 2 of reaction sequence 14.
Step 8: Hydroxypyruvate => D-Glycerate. Reaction R01388 or R01392. No gene is listed for this step.
Step 9: D-Glycerate => 3-Phospho-D-glycerate. Reaction R01514. No gene is listed for this step.
Step 10: From the product of step 7: Glycine => Ammonia. Reaction R01221 (gcvP, lpdA, gcvT, gcvH), as in step 4 of reaction sequence 7.

## Further reactions
- Acetyl-CoA => Malonyl-CoA. ATP + Acetyl-CoA + HCO3- <=> ADP + Orthophosphate + Malonyl-CoA (R00742, EC 6.4.1.2). Catalysed by acetyl-CoA carboxylase, biotin carboxylase subunit: accC (QA637_04770); acetyl-CoA carboxylase carboxyl transferase subunit alpha: QA637_13605; acetyl-CoA carboxylase carboxyl transferase subunit beta: accD (QA637_16860); acetyl-CoA carboxylase biotin carboxyl carrier protein: accB (QA637_04775).
- 3-Hydroxypropionyl-CoA => Propenoyl-CoA. 3-Hydroxypropionyl-CoA <=> Propenoyl-CoA + H2O (R03045, EC 4.2.1.17). Catalysed by 3-hydroxyacyl-CoA dehydrogenase / enoyl-CoA hydratase / 3-hydroxybutyryl-CoA epimerase: QA637_00790, QA637_24315.
- (3S)-Citramalyl-CoA <=> Acetyl-CoA + Pyruvate (R00237, EC 4.1.3.25). Catalysed by malyl-CoA/(S)-citramalyl-CoA lyase: QA637_13125.
- Crotonoyl-CoA <=> (S)-3-Hydroxybutanoyl-CoA. (S)-3-Hydroxybutanoyl-CoA <=> Crotonoyl-CoA + H2O (R03026, EC 4.2.1.150, 4.2.1.17). Catalysed by short-chain-enoyl-CoA hydratase: QA637_16515; 3-hydroxyacyl-CoA dehydrogenase / enoyl-CoA hydratase / 3-hydroxybutyryl-CoA epimerase: QA637_00790, QA637_24315.
- (S)-3-Hydroxybutanoyl-CoA <=> Acetoacetyl-CoA. (S)-3-Hydroxybutanoyl-CoA + NAD+ <=> Acetoacetyl-CoA + NADH + H+ (R01975, EC 1.1.1.35). Catalysed by 3-hydroxyacyl-CoA dehydrogenase / enoyl-CoA hydratase / 3-hydroxybutyryl-CoA epimerase: QA637_00790, QA637_24315.
- Pyruvate => Oxaloacetate. ATP + Pyruvate + HCO3- <=> ADP + Orthophosphate + Oxaloacetate (R00344, EC 6.4.1.1). Catalysed by pyruvate carboxylase: pyc (QA637_16395), pyc (QA637_28940).
- alpha-D-Glucose => alpha-D-Glucose 6-phosphate. ATP + alpha-D-Glucose <=> ADP + alpha-D-Glucose 6-phosphate (R01786, EC 2.7.1.2). Catalysed by glucokinase: QA637_17515.
- Acetate => Acetyl-CoA. ATP + Acetate + CoA <=> AMP + Diphosphate + Acetyl-CoA (R00235, EC 6.2.1.1). Catalysed by acetyl-CoA synthetase: QA637_13350, acs (QA637_16620), acs (QA637_25140).
- Formate + Tetrahydrofolate => 10-Formyltetrahydrofolate. Tetrahydrofolate + Formate + ATP <=> ADP + Orthophosphate + 10-Formyltetrahydrofolate (R00943, EC 6.3.4.3). Catalysed by formate--tetrahydrofolate ligase: QA637_11960.
- 10-Formyltetrahydrofolate => 5,10-Methenyltetrahydrofolate. 5,10-Methenyltetrahydrofolate + H2O <=> 10-Formyltetrahydrofolate + H+ (R01655, EC 3.5.4.9). Catalysed by methylenetetrahydrofolate dehydrogenase (NADP+) / methenyltetrahydrofolate cyclohydrolase: folD (QA637_01510).
- 5,10-Methenyltetrahydrofolate => 5,10-Methylenetetrahydrofolate. 5,10-Methylenetetrahydrofolate + NADP+ <=> 5,10-Methenyltetrahydrofolate + NADPH (R01220, EC 1.5.1.5). Catalysed by methylenetetrahydrofolate dehydrogenase (NADP+) / methenyltetrahydrofolate cyclohydrolase: folD.
- 5,10-Methylenetetrahydrofolate => 5-Methyltetrahydrofolate. 5-Methyltetrahydrofolate + NAD+ <=> 5,10-Methylenetetrahydrofolate + NADH + H+ (R07168, EC 1.5.1.54). Catalysed by methylenetetrahydrofolate reductase (NADH): QA637_08530, metF (QA637_11050).
- 3-Oxopropanoate => Acetyl-CoA. 3-Oxopropanoate + CoA + NAD+ <=> Acetyl-CoA + CO2 + NADH + H+ (R00705, EC 1.2.1.18, 1.2.1.27). Catalysed by malonate-semialdehyde dehydrogenase (acetylating) / methylmalonate-semialdehyde dehydrogenase: QA637_01675.
- 3-Oxopropanoate => Acetyl-CoA. 3-Oxopropanoate + CoA + NADP+ <=> Acetyl-CoA + CO2 + NADPH + H+ (R00706, EC 1.2.1.18). Catalysed by malonate-semialdehyde dehydrogenase (acetylating) / methylmalonate-semialdehyde dehydrogenase: QA637_01675.
- Trimethylamine => 2-(Methylthio)ethanesulfonate. Trimethylamine + Coenzyme M <=> 2-(Methylthio)ethanesulfonate + Dimethylamine (R09124, EC 2.1.1.250). Catalysed by trimethylamine---corrinoid protein Co-methyltransferase: QA637_02110, QA637_08475, QA637_11390, QA637_12175.
- 2-Dehydro-3-deoxy-D-gluconate => 2-Dehydro-3-deoxy-6-phospho-D-gluconate. ATP + 2-Dehydro-3-deoxy-D-gluconate <=> ADP + 2-Dehydro-3-deoxy-6-phospho-D-gluconate (R01541, EC 2.7.1.45). Catalysed by 2-dehydro-3-deoxygluconokinase: QA637_20555.
- Oxaloacetate => Phosphoenolpyruvate. ATP + Oxaloacetate <=> ADP + Phosphoenolpyruvate + CO2 (R00341, EC 4.1.1.49). Catalysed by phosphoenolpyruvate carboxykinase (ATP): QA637_16930.
- D-Ribose 5-phosphate <=> 5-Phospho-alpha-D-ribose 1-diphosphate. ATP + D-Ribose 5-phosphate <=> AMP + 5-Phospho-alpha-D-ribose 1-diphosphate (R01049, EC 2.7.6.1). Catalysed by ribose-phosphate pyrophosphokinase: QA637_11750.
- 2-Oxoglutarate <=> L-Glutamate. L-Glutamate + NADP+ + H2O <=> 2-Oxoglutarate + Ammonia + NADPH + H+ (R00248, EC 1.4.1.3). Catalysed by glutamate dehydrogenase (NAD(P)+): QA637_29510.
- (Z)-But-2-ene-1,2,3-tricarboxylate <=> (2S,3R)-3-Hydroxybutane-1,2,3-tricarboxylate. (2S,3R)-3-Hydroxybutane-1,2,3-tricarboxylate <=> (Z)-But-2-ene-1,2,3-tricarboxylate + H2O (R04425, EC 4.2.1.99). Catalysed by aconitate hydratase A / 2-methylisocitrate dehydratase: acnA.
- Pyruvate => Acetyl-CoA. Pyruvate + CoA + NAD+ <=> Acetyl-CoA + CO2 + NADH + H+ (R00209, EC 1.2.1.104). Catalysed by pyruvate dehydrogenase E1 component subunit alpha: pdhA (QA637_05440); pyruvate dehydrogenase E1 component subunit beta: QA637_05445; dihydrolipoyl dehydrogenase: lpdA; pyruvate dehydrogenase E2 component (dihydrolipoyllysine-residue acetyltransferase): QA637_05450.
- (S)-3-Hydroxybutanoyl-CoA <=> Acetoacetyl-CoA. (S)-3-Hydroxybutanoyl-CoA + NADP+ <=> Acetoacetyl-CoA + NADPH + H+ (R01976, EC 1.1.1.157). Catalysed by 3-hydroxybutyryl-CoA dehydrogenase: QA637_13425.
- 2-Oxoglutarate => Succinyl-CoA. 2-Oxoglutarate + CoA + NAD+ <=> Succinyl-CoA + CO2 + NADH + H+ (R08549, EC 1.2.1.105). Catalysed by 2-oxoglutarate dehydrogenase E1 component: QA637_15530; dihydrolipoyl dehydrogenase: lpdA; 2-oxoglutarate dehydrogenase E2 component (dihydrolipoamide succinyltransferase): odhB.
- alpha-D-Glucose 6-phosphate <=> beta-D-Fructose 6-phosphate (R02740, EC 5.3.1.9). Catalysed by glucose-6-phosphate isomerase: pgi.
- L-Serine => Ammonia + Pyruvate. L-Serine <=> Pyruvate + Ammonia (R00220, EC 4.3.1.17, 4.3.1.19). Catalysed by L-serine dehydratase: QA637_05230; threonine dehydratase: ilvA (QA637_06445), eutB (QA637_24545), QA637_25560.
- Ammonia => Carbamoyl phosphate. ATP + Ammonia + HCO3- <=> ADP + Carbamoyl phosphate + H2O (R00150, EC 2.7.2.2). Catalysed by carbamate kinase: arcC (QA637_22310).
- Formate => CO2. Formate + NAD+ <=> H+ + CO2 + NADH (R00519, EC 1.17.1.9). Catalysed by formate dehydrogenase: QA637_15235; formate dehydrogenase major subunit: fdhF (QA637_15290), fdnG (QA637_19380); formate dehydrogenase iron-sulfur subunit: QA637_15295, fdxH (QA637_19385); formate dehydrogenase subunit delta: QA637_15280; formate dehydrogenase subunit gamma: QA637_15300, QA637_19390.
- D-Gluconic acid => 6-Phospho-D-gluconate. ATP + D-Gluconic acid <=> ADP + 6-Phospho-D-gluconate (R01737, EC 2.7.1.12). Catalysed by gluconokinase: QA637_20475, QA637_24240.
- Formaldehyde => Formate. S-Formylglutathione + H2O <=> Formate + Glutathione (R00527, EC 3.1.2.12). Catalysed by S-formylglutathione hydrolase: fghA (QA637_05135), fghA (QA637_25270).
- Formaldehyde => Formate. Glutathione + Formaldehyde <=> S-(Hydroxymethyl)glutathione (R06982, EC 4.4.1.22). Catalysed by S-(hydroxymethyl)glutathione synthase: gfa (QA637_09960), gfa (QA637_17250), gfa (QA637_25225).
- Formaldehyde => Formate. S-(Hydroxymethyl)glutathione + NAD+ <=> S-Formylglutathione + NADH + H+ (R06983, EC 1.1.1.284). Catalysed by S-(hydroxymethyl)glutathione dehydrogenase / alcohol dehydrogenase: QA637_05150, QA637_22570, QA637_25275.
- D-Glucono-1,5-lactone => D-Gluconic acid. D-Glucono-1,5-lactone + H2O <=> D-Gluconic acid (R01519, EC 3.1.1.17). Catalysed by gluconolactonase: QA637_28225.

Name of this pathway: Carbon metabolism - Sinorhizobium terangae
KEGG pathway steg01200
Class: Pathway map

Carbon metabolism is the most basic aspect of life. This map presents an overall view of central carbon metabolism, where the number of carbons is shown for each compound denoted by a circle, excluding a cofactor (CoA, CoM, THF, or THMPT) that is replaced by an asterisk. The map contains carbon utilization pathways of glycolysis (map00010), pentose phosphate pathway (map00030), and citrate cycle (map00020), and six known carbon fixation pathways (map00710 and map00720) as well as some pathways of methane metabolism (map00680). The six carbon fixation pathways are: (1) reductive pentose phosphate cycle (Calvin cycle) in plants and cyanobacteria that perform oxygenic photosynthesis, (2) reductive citrate cycle in photosynthetic green sulfur bacteria and some chemolithoautotrophs, (3) 3-hydroxypropionate bi-cycle in photosynthetic green nonsulfur bacteria, two variants of 4-hydroxybutyrate pathways in Crenarchaeota called (4) hydroxypropionate-hydroxybutyrate cycle and (5) dicarboxylate-hydroxybutyrate cycle, and (6) reductive acetyl-CoA pathway in methanogenic bacteria.

## Modules complete in this genome
- Serine biosynthesis, glycerate-3P => serine (M00020)
- Cysteine biosynthesis, serine => cysteine (M00021)
- Citrate cycle, first carbon oxidation, oxaloacetate => 2-oxoglutarate (M00010)
- Citrate cycle, second carbon oxidation, 2-oxoglutarate => oxaloacetate (M00011)
- Glyoxylate cycle (M00012)
- Glycolysis, core module involving three-carbon compounds (M00002)
- Pentose phosphate pathway (Pentose phosphate cycle) (M00004)
- PRPP biosynthesis, ribose-5P => PRPP (M00005)
- Pentose phosphate pathway, oxidative phase, glucose-6P => ribulose-5P (M00006)
- Pentose phosphate pathway, non-oxidative phase, fructose-6P => ribose-5P (M00007)
- Entner-Doudoroff pathway, glucose-6P => glyceraldehyde-3P + pyruvate (M00008)
- Citrate cycle (TCA cycle, Krebs cycle) (M00009)
- Propanoyl-CoA metabolism, propanoyl-CoA => succinyl-CoA (M00741)
- Glycine cleavage system (M00621)
- Phosphate acetyltransferase-acetate kinase pathway, acetyl-CoA => acetate (M00579)
- Pyruvate oxidation, pyruvate => acetyl-CoA (M00307)
- Reductive pentose phosphate cycle (Calvin cycle) (M00165)
- CAM (Crassulacean acid metabolism), light (M00169)
